One subsystem of EcuniculiEC1 (maureencarey/paradigm), a genome-scale metabolic model of an organism or community that the file does not name: 9 reactions and 7 genes.
The model file names no subsystems; reactions are grouped by the subsystem or pathway that their identifiers have in BiGG, VMH, KEGG or MetaCyc, so a group may be only a fragment of its pathway.

reaction | equation | compartment | EC | gene rule | PMID
Ribose-5-phosphate isomerase | Alpha-D-Ribose 5-phosphate → D-Ribulose 5-phosphate | cytosol | 5.3.1.6 | AEWD_100060-t26_1-p1 | -
Ribulose 5-phosphate 3-epimerase | D-Ribulose 5-phosphate → D-Xylulose 5-phosphate | cytosol | 5.1.3.1 | AEWD_061000-t26_1-p1 | -
Transketolase | Alpha-D-Ribose 5-phosphate + D-Xylulose 5-phosphate → Glyceraldehyde 3-phosphate + Sedoheptulose 7-phosphate | cytosol | 2.2.1.1 | AEWD_060060-t26_1-p1 | -
Transaldolase | Glyceraldehyde 3-phosphate + Sedoheptulose 7-phosphate → D-Erythrose 4-phosphate + D-Fructose 6-phosphate | cytosol | 2.2.1.2 | - | -
Transketolase | D-Erythrose 4-phosphate + D-Xylulose 5-phosphate → D-Fructose 6-phosphate + Glyceraldehyde 3-phosphate | cytosol | 2.2.1.1 | AEWD_060060-t26_1-p1 | -
Phosphofructokinase (s7p) | ATP + Sedoheptulose 7-phosphate → ADP + H+ + Sedoheptulose 1,7-bisphosphate | cytosol | 2.7.1.11 | (AEWD_030620-t26_1-p1 and AEWD_030620-t26_1-p1) or AEWD_030620-t26_1-p1 | -
Glucose 6-phosphate dehydrogenase | D-Glucose 6-phosphate + NADP+ → 6-phospho-D-glucono-1,5-lactone + H+ + NADPH | cytosol | 1.1.1.49, 1.1.1.363 | AEWD_081810-t26_1-p1 | -
Phosphogluconate dehydrogenase | 6-Phospho-D-gluconate + NADP+ → CO2 + NADPH + D-Ribulose 5-phosphate | cytosol | 1.1.1.44, 1.1.1.351 | AEWD_050840-t26_1-p1 | -
Glucose 6 phosphate isomerase | D-Glucose 6-phosphate → Beta D glucose 6 phosphate | cytosol | 5.1.3.15, 5.3.1.9 | AEWD_050630-t26_1-p1 | -

Genes: AEWD_100060-t26_1-p1, AEWD_060060-t26_1-p1, AEWD_081810-t26_1-p1, AEWD_050840-t26_1-p1, AEWD_050630-t26_1-p1, AEWD_030620-t26_1-p1, AEWD_061000-t26_1-p1

Subsystem: Pentose phosphate pathway